L-isoleucine biosynthesis V in an organism or community that the file does not name
Subsystem of filtered-Reactions.tbl (DriesClose/Validation-PaRMMoSaHN), a genome-scale metabolic model of an organism or community that the file does not name. It holds 6 reactions and 1 gene.

1. Acetate:CoA ligase (AMP-forming), EC 6.2.1.1
   ATP + CoA + Acetate -> PPi + H+ + AMP + Acetyl-CoA  (cytosol)

2. ATP:acetate adenylyltransferase, EC 6.2.1.1
   ATP + Acetate -> PPi + Acetyl adenylate  (cytosol)

3. acetyl adenylate:CoA acetyltransferase, EC 6.2.1.1
   CoA + Acetyl adenylate -> H+ + AMP + Acetyl-CoA  (cytosol)

4. L-Leucine:2-oxoglutarate aminotransferase, EC 2.6.1.42
   2-Oxoglutarate + L-Leucine <-> L-Glutamate + 4MOP  (cytosol)
   Genes: EABAIN_06920

5. L-Valine:2-oxoglutarate aminotransferase, EC 2.6.1.42
   2-Oxoglutarate + L-Valine <-> L-Glutamate + 3-Methyl-2-oxobutanoate  (cytosol)
   Genes: EABAIN_06920

6. L-Isoleucine:2-oxoglutarate aminotransferase, EC 2.6.1.42
   2-Oxoglutarate + L-Isoleucine <-> L-Glutamate + 3MOP  (cytosol)
   Genes: EABAIN_06920